83554.74 (emmamglass/PATHGENN): Valine, leucine and isoleucine degradation
Organism: Chlamydia psittaci
6 reactions and 3 genes.
The model file names no subsystems; reactions are grouped by the subsystem or pathway that their identifiers have in BiGG, VMH, KEGG or MetaCyc, so a group may be only a fragment of its pathway.
Gene identifiers with a prefix, such as chp:CPSIT_0896, appear to be sequence matches in KEGG and can belong to other species.

1. L-Valine:NAD+ oxidoreductase(deaminating), EC 1.4.1.-, 1.4.1.23, 1.4.1.9
   L-Valine + H2O + NAD <-> 3-Methyl-2-oxobutanoate + NADH + NH3 + H+  (cytosol)
   Genes: chp:CPSIT_0896

2. 3-methyl-2-oxobutanoate dehydrogenase, EC 1.2.4.4
   TPP + H+ + 3-Methyl-2-oxobutanoate <-> CO2 + 2-Methyl-1-hydroxypropyl-TPP  (cytosol)
   Genes: chp:CPSIT_0356 or sta:STHERM_c19760

3. 3-methyl-2-oxobutanoate dehydrogenase, 2-Methyl-1-hydroxypropyl-ThPP transforming, EC 1.2.4.4
   2-Methyl-1-hydroxypropyl-TPP + Lipoamide <-> TPP + S-(2-Methylpropionyl)-dihydrolipoamide  (cytosol)
   Genes: chp:CPSIT_0356 or sta:STHERM_c19760

4. 3-methyl-2-oxobutanoate dehydrogenase, 4-Methyl-2-oxopentanoate transforming, EC 1.2.4.4
   TPP + H+ + 4MOP <-> 3-Methyl-1-hydroxybutyl-TPP + CO2  (cytosol)
   Genes: chp:CPSIT_0356 or sta:STHERM_c19760

5. 3-methyl-2-oxobutanoate dehydrogenase, 3-Methyl-2-oxopentanoate transforming, EC 1.2.4.4
   TPP + H+ + 3MOP <-> 2-Methyl-1-hydroxybutyl-TPP + CO2  (cytosol)
   Genes: chp:CPSIT_0356 or sta:STHERM_c19760

6. L-leucine:NAD+ oxidoreductase(deaminating), EC 1.4.1.9
   L-Leucine + H2O + NAD <-> 4MOP + NADH + NH3 + H+  (cytosol)
   Genes: chp:CPSIT_0896